blankName (saracardoso/Metabolic_Models): Omega-3 fatty acid metabolism
Organism: Homo sapiens
75 reactions and 53 genes.

1. MAR02472, EC 1.14.19.-
   H+ + linolenoyl-CoA + NADPH + O2 → (6Z,9Z,12Z,15Z)-octadecatetraenoyl-CoA + 2 H2O + NADP+  (cytosol)
   Genes: FADS2 or FADS1 or FADS3 Closed in the default model.

2. MAR02475, EC 2.3.1.199
   (6Z,9Z,12Z,15Z)-octadecatetraenoyl-CoA + H+ + malonyl-CoA → 3-keto-eicosa-8,11,14,17-all-cis-tetraenoyl-CoA + CO2 + CoA  (cytosol)
   Genes: ELOVL5 or ELOVL1 or ELOVL4 or ELOVL3 or ELOVL7 or ELOVL6 or ELOVL2
   Evidence: PMID 10970790, 10970790
   MetaNetX MNXR103792

3. MAR02478, EC 1.1.1.330
   3-keto-eicosa-8,11,14,17-all-cis-tetraenoyl-CoA + H+ + NADPH → 3(S)-hydroxy-all-cis-8,11,14,17-eicosatetraenoyl-CoA + NADP+  (cytosol)
   Genes: HSD17B12
   Evidence: PMID 10970790, 10970790
   MetaNetX MNXR103794

4. MAR02480, EC 4.2.1.134
   3(S)-hydroxy-all-cis-8,11,14,17-eicosatetraenoyl-CoA → eicosa-(2E,8Z,11Z,14Z,17Z)-pentaenoyl-CoA + H2O  (cytosol)
   Genes: HACD3 or HIGD2A or HACD1 or HACD4 or HACD2
   Evidence: PMID 10970790, 10970790
   MetaNetX MNXR103795

5. MAR02482, EC 1.3.1.93
   eicosa-(2E,8Z,11Z,14Z,17Z)-pentaenoyl-CoA + H+ + NADPH → (8Z,11Z,14Z,17Z)-eicosatetraenoyl-CoA + NADP+  (cytosol)
   Genes: TECR or TECRL
   Evidence: PMID 10970790, 10970790
   MetaNetX MNXR103790

6. MAR02484, EC 1.14.19.-
   (8Z,11Z,14Z,17Z)-eicosatetraenoyl-CoA + H+ + NADPH + O2 → (5Z,8Z,11Z,14Z,17Z)-eicosapentaenoyl-CoA + 2 H2O + NADP+  (cytosol)
   Genes: FADS2 or FADS1 or FADS3 Closed in the default model.

7. MAR02486, EC 2.3.1.199
   (5Z,8Z,11Z,14Z,17Z)-eicosapentaenoyl-CoA + H+ + malonyl-CoA → 3-oxo-docosa-7,10,13,16,19-all-cis-pentaenoyl-CoA + CO2 + CoA  (cytosol)
   Genes: ELOVL5 or ELOVL1 or ELOVL4 or ELOVL3 or ELOVL7 or ELOVL6 or ELOVL2
   Evidence: PMID 10970790, 10970790
   MetaNetX MNXR103797

8. MAR02489, EC 1.1.1.330
   3-oxo-docosa-7,10,13,16,19-all-cis-pentaenoyl-CoA + H+ + NADPH → 3(S)-hydroxy-docosa-7,10,13,16,19-all-cis-pentaenoyl-CoA + NADP+  (cytosol)
   Genes: HSD17B12
   Evidence: PMID 10970790, 10970790
   MetaNetX MNXR103798

9. MAR02491, EC 4.2.1.134
   3(S)-hydroxy-docosa-7,10,13,16,19-all-cis-pentaenoyl-CoA → 2-trans-7,10,13,16,19-all-cis-docosahexaenoyl-CoA + H2O  (cytosol)
   Genes: HACD3 or HIGD2A or HACD1 or HACD4 or HACD2
   Evidence: PMID 10970790, 10970790
   MetaNetX MNXR103799

10. MAR02493, EC 1.3.1.93
   2-trans-7,10,13,16,19-all-cis-docosahexaenoyl-CoA + H+ + NADPH → (7Z,10Z,13Z,16Z,19Z)-docosapentaenoyl-CoA + NADP+  (cytosol)
   Genes: TECR or TECRL
   Evidence: PMID 10970790, 10970790
   MetaNetX MNXR103796

11. MAR02495
   (7Z,10Z,13Z,16Z,19Z)-docosapentaenoyl-CoA + H+ + NADPH + O2 → (4Z,7Z,10Z,13Z,16Z,19Z)-docosahexaenoyl-CoA + 2 H2O + NADP+  (cytosol) Closed in the default model.

12. MAR02497, EC 2.3.1.199
   (7Z,10Z,13Z,16Z,19Z)-docosapentaenoyl-CoA + H+ + malonyl-CoA → 3-oxo-tetracosa-9,12,15,18,21-all-cis-pentaenoyl-CoA + CO2 + CoA  (cytosol)
   Genes: ELOVL5 or ELOVL1 or ELOVL4 or ELOVL3 or ELOVL7 or ELOVL6 or ELOVL2
   Evidence: PMID 10970790, 10970790
   MetaNetX MNXR103801

13. MAR02499, EC 1.1.1.330
   3-oxo-tetracosa-9,12,15,18,21-all-cis-pentaenoyl-CoA + H+ + NADPH → 3(S)-hydroxy-tetracosa-9,12,15,18,21-all-cis-pentaenoyl-CoA + NADP+  (cytosol)
   Genes: HSD17B12
   Evidence: PMID 10970790, 10970790
   MetaNetX MNXR103802

14. MAR02501, EC 4.2.1.134
   3(S)-hydroxy-tetracosa-9,12,15,18,21-all-cis-pentaenoyl-CoA → 2-trans-9,12,15,18,21-all-cis-tetracosahexaenoyl-CoA + H2O  (cytosol)
   Genes: HACD3 or HIGD2A or HACD1 or HACD4 or HACD2
   Evidence: PMID 10970790, 10970790
   MetaNetX MNXR103803

15. MAR02503, EC 1.3.1.93
   2-trans-9,12,15,18,21-all-cis-tetracosahexaenoyl-CoA + H+ + NADPH → (9Z,12Z,15Z,18Z,21Z)-tetracosapentaenoyl-CoA + NADP+  (cytosol)
   Genes: TECR or TECRL
   Evidence: PMID 10970790, 10970790
   MetaNetX MNXR103800

16. MAR02505, EC 1.14.19.3
   (9Z,12Z,15Z,18Z,21Z)-tetracosapentaenoyl-CoA + H+ + NADH + O2 → (6Z,9Z,12Z,15Z,18Z,21Z)-tetracosahexaenoyl-CoA + 2 H2O + NAD+  (cytosol)
   Genes: FADS2 or FADS1 or FADS3 Closed in the default model.

17. MAR02515, EC 2.3.1.199
   (8Z,11Z,14Z,17Z)-eicosatetraenoyl-CoA + H+ + malonyl-CoA → 3-oxo-docosa-10,13,16,19-all-cis-tetraenoyl-CoA + CO2 + CoA  (cytosol)
   Genes: ELOVL5 or ELOVL1 or ELOVL4 or ELOVL3 or ELOVL7 or ELOVL6 or ELOVL2
   Evidence: PMID 10970790, 10970790
   MetaNetX MNXR103821

18. MAR02516, EC 1.1.1.330
   3-oxo-docosa-10,13,16,19-all-cis-tetraenoyl-CoA + H+ + NADPH → 3(S)-hydroxy-docosa-10,13,16,19-all-cis-tetraenoyl-CoA + NADP+  (cytosol)
   Genes: HSD17B12
   Evidence: PMID 10970790, 10970790
   MetaNetX MNXR103822

19. MAR02518, EC 4.2.1.134
   3(S)-hydroxy-docosa-10,13,16,19-all-cis-tetraenoyl-CoA → H2O + trans,cis,cis,cis,cis-2,10,13,16,19-docosapentaenoyl-CoA  (cytosol)
   Genes: HACD3 or HIGD2A or HACD1 or HACD4 or HACD2
   Evidence: PMID 10970790, 10970790
   MetaNetX MNXR103823

20. MAR02520, EC 1.3.1.93
   H+ + NADPH + trans,cis,cis,cis,cis-2,10,13,16,19-docosapentaenoyl-CoA → 10,13,16,19-docosatetraenoyl-CoA + NADP+  (cytosol)
   Genes: TECR or TECRL
   Evidence: PMID 10970790, 10970790
   MetaNetX MNXR103820

21. MAR02522, EC 2.3.1.199
   10,13,16,19-docosatetraenoyl-CoA + H+ + malonyl-CoA → 3-oxo-tetracosa-12,15,18,21-all-cis-tetraenoyl-CoA + CO2 + CoA  (cytosol)
   Genes: ELOVL5 or ELOVL1 or ELOVL4 or ELOVL3 or ELOVL7 or ELOVL6 or ELOVL2
   Evidence: PMID 10970790, 10970790
   MetaNetX MNXR103825

22. MAR02524, EC 1.1.1.330
   3-oxo-tetracosa-12,15,18,21-all-cis-tetraenoyl-CoA + H+ + NADPH → 3(S)-hydroxy-tetracosa-12,15,18,21-all-cis-tetraenoyl-CoA + NADP+  (cytosol)
   Genes: HSD17B12
   Evidence: PMID 10970790, 10970790
   MetaNetX MNXR103826

23. MAR02526, EC 4.2.1.134
   3(S)-hydroxy-tetracosa-12,15,18,21-all-cis-tetraenoyl-CoA → H2O + trans,cis,cis,cis,cis-2,12,15,18,21-tetracosapentaenoyl-CoA  (cytosol)
   Genes: HACD3 or HIGD2A or HACD1 or HACD4 or HACD2
   Evidence: PMID 10970790, 10970790
   MetaNetX MNXR103827

24. MAR02528, EC 1.3.1.93
   H+ + NADPH + trans,cis,cis,cis,cis-2,12,15,18,21-tetracosapentaenoyl-CoA → 12,15,18,21-tetracosatetraenoyl-CoA + NADP+  (cytosol)
   Genes: TECR or TECRL
   Evidence: PMID 10970790, 10970790
   MetaNetX MNXR103824

25. MAR02510, EC 1.3.3.6
   (6Z,9Z,12Z,15Z,18Z,21Z)-tetracosahexaenoyl-CoA + O2 → delta2-THA-CoA + H2O2  (peroxisome)
   Genes: ACOX3 or ACOX1
   Evidence: PMID 11734209, 11734209

26. MAR02511, EC 4.2.1.17
   delta2-THA-CoA + H2O → 3-hydroxy-THA-CoA  (peroxisome)
   Genes: HADHA and EHHADH and ECI1 and ECI2
   Evidence: PMID 11734209, 11734209

27. MAR02512, EC 1.1.1.35, 1.1.1.211
   3-hydroxy-THA-CoA + NAD+ → 3-keto-THA-CoA + H+ + NADH  (peroxisome)
   Genes: ACAA1 and EHHADH and HSD17B4
   Evidence: PMID 11734209, 11734209

28. MAR02513, EC 2.3.1.16
   3-keto-THA-CoA + CoA → (4Z,7Z,10Z,13Z,16Z,19Z)-docosahexaenoyl-CoA + acetyl-CoA  (peroxisome)
   Genes: ACAA1 and MYO5B
   Evidence: PMID 11734209, 11734209
   KEGG R07937

29. MAR02530, EC 2.3.1.199
   H+ + linolenoyl-CoA + malonyl-CoA → 3-oxoeicosa-cis,cis,cis-11,14,17-trienoyl-CoA + CO2 + CoA  (cytosol)
   Genes: ELOVL5 or ELOVL1 or ELOVL4 or ELOVL3 or ELOVL7 or ELOVL6 or ELOVL2
   Evidence: PMID 10970790, 10970790
   MetaNetX MNXR103812

30. MAR02533, EC 1.1.1.330
   3-oxoeicosa-cis,cis,cis-11,14,17-trienoyl-CoA + H+ + NADPH → (3S)-hydroxy-eicosa-cis,cis,cis-11,14,17-trienoyl-CoA + NADP+  (cytosol)
   Genes: HSD17B12
   Evidence: PMID 10970790, 10970790
   MetaNetX MNXR103813

31. MAR02535, EC 4.2.1.134
   (3S)-hydroxy-eicosa-cis,cis,cis-11,14,17-trienoyl-CoA → H2O + trans,cis,cis,cis-2,11,14,17-eicosatetraenoyl-CoA  (cytosol)
   Genes: HACD3 or HIGD2A or HACD1 or HACD4 or HACD2
   Evidence: PMID 10970790, 10970790
   MetaNetX MNXR103814

32. MAR02537, EC 1.3.1.93
   H+ + NADPH + trans,cis,cis,cis-2,11,14,17-eicosatetraenoyl-CoA → (11Z,14Z,17Z)-eicosatrienoyl-CoA + NADP+  (cytosol)
   Genes: TECR or TECRL
   Evidence: PMID 10970790, 10970790
   MetaNetX MNXR103815

33. MAR02540, EC 2.3.1.199
   (11Z,14Z,17Z)-eicosatrienoyl-CoA + H+ + malonyl-CoA → 3-oxo-docosa-13,16,19-all-cis-trienoyl-CoA + CO2 + CoA  (cytosol)
   Genes: ELOVL5 or ELOVL1 or ELOVL4 or ELOVL3 or ELOVL7 or ELOVL6 or ELOVL2
   Evidence: PMID 10970790, 10970790
   MetaNetX MNXR103821

34. MAR02541, EC 1.1.1.330
   3-oxo-docosa-13,16,19-all-cis-trienoyl-CoA + H+ + NADPH → 3(S)-hydroxy-docosa-13,16,19-all-cis-trienoyl-CoA + NADP+  (cytosol)
   Genes: HSD17B12
   Evidence: PMID 10970790, 10970790
   MetaNetX MNXR103822

35. MAR02542, EC 4.2.1.134
   3(S)-hydroxy-docosa-13,16,19-all-cis-trienoyl-CoA → H2O + trans,cis,cis,cis-2,13,16,19-docosatetraenoyl-CoA  (cytosol)
   Genes: HACD3 or HIGD2A or HACD1 or HACD4 or HACD2
   Evidence: PMID 10970790, 10970790
   MetaNetX MNXR103823

36. MAR02543, EC 1.3.1.93
   H+ + NADPH + trans,cis,cis,cis-2,13,16,19-docosatetraenoyl-CoA → 13,16,19-docosatrienoyl-CoA + NADP+  (cytosol)
   Genes: TECR or TECRL
   Evidence: PMID 10970790, 10970790
   MetaNetX MNXR103820

37. MAR02544, EC 1.13.11.34
   EPA + O2 → 5(S)-HpEPE  (cytosol)
   Genes: ALOX5
   Evidence: PMID 10617998
   MetaNetX MNXR103921

38. MAR02545
   5(S)-HEPE + H2O ⇌ 5(S)-HpEPE + 2 H+  (cytosol)
   Evidence: PMID 6330066
   MetaNetX MNXR103927

39. MAR02549
   5(S)-HpEPE ⇌ H2O + leukotriene A5  (cytosol)
   Evidence: PMID 8847485
   MetaNetX MNXR103922

40. MAR02550
   H2O + leukotriene A5 → 5,12-dihydroxy-(6E)-LTB5  (cytosol)
   Evidence: PMID 8847485
   MetaNetX MNXR103926

41. MAR02551, EC 3.3.2.6
   H2O + leukotriene A5 ⇌ leukotriene B5  (cytosol)
   Genes: LTA4H
   Evidence: PMID 6330066, 6096400
   MetaNetX MNXR103925

42. MAR02553, EC 1.14.13.30
   H+ + leukotriene B5 + NADPH + O2 → 20-hydroxy-LTB5 + H2O + NADP+  (cytosol)
   Genes: CYP4F11 or CYP4F22 or CYP4F2 or CYP4F8 or CYP4F3
   Evidence: PMID 8847485
   MetaNetX MNXR103937

43. MAR02552, EC 4.4.1.20
   GSH + leukotriene A5 ⇌ leukotriene C5  (cytosol)
   Genes: LTC4S
   Evidence: PMID 6096400, 6330066
   MetaNetX MNXR103929

44. MAR02556, EC 2.3.2.2
   H2O + leukotriene C5 ⇌ glutamate + leukotriene D5  (cytosol)
   Genes: GGT5 or GGT1 or GGTLC2 or GGT7 or GGT2P or GGT6 or GGTLC3
   Evidence: PMID 6096400, 6330066
   MetaNetX MNXR103928

45. MAR02546, EC 1.1.1.184
   5(S)-HEPE + NADP+ ⇌ 5-oxo-EPE + H+ + NADPH  (cytosol)
   Genes: DHRS4 or CBR1 or CBR3
   Evidence: PMID 8847485
   MetaNetX MNXR103935

46. MAR02548, EC 1.1.1.184
   5(S)-HEPE + NADP+ ⇌ 5-oxo-EPE + H+ + NADPH  (peroxisome)
   Genes: DHRS4 or CBR1 or CBR3
   Evidence: PMID 8847485
   MetaNetX MNXR103935

47. MAR02555, EC 1.14.13.30
   H+ + leukotriene B5 + NADPH + O2 → 20-hydroxy-LTB5 + H2O + NADP+  (endoplasmic reticulum)
   Genes: CYP4F11 or CYP4F22 or CYP4F2 or CYP4F8 or CYP4F3
   Evidence: PMID 8847485
   MetaNetX MNXR103937

48. MAR02557, EC 1.14.99.1
   EPA + O2 → 15(R)-HpEPE  (cytosol)
   Genes: PTGS2 or PTGS1
   Evidence: PMID 11034610
   MetaNetX MNXR103923

49. MAR02558
   15(R)-HpEPE → 15(S)-HpEPE  (cytosol) Closed in the default model.

50. MAR02560
   15(R)-HEPE + H2O ⇌ 15(R)-HpEPE + 2 H+  (cytosol)

51. MAR02559
   15(S)-HEPE + H2O → 15(S)-HpEPE + 2 H+  (cytosol)
   Evidence: PMID 11034610
   MetaNetX MNXR103924 Closed in the default model.

52. MAR02561, EC 1.13.11.34
   15(R)-HEPE + O2 → 5(S),6(S)-epoxy-15(R)-HEPE + H2O  (cytosol)
   Genes: ALOX5
   MetaNetX MNXR103931

53. MAR02562, EC 3.3.2.9, 3.3.2.10
   5(S),6(S)-epoxy-15(R)-HEPE + H2O → 15-epi-lipoxin B5  (cytosol)
   Genes: EPHX2 or EPHX1
   Evidence: PMID 11034610
   MetaNetX MNXR103933

54. MAR02563, EC 3.3.2.9, 3.3.2.10
   5(S),6(S)-epoxy-15(R)-HEPE + H2O → 15-epi-lipoxin A5  (cytosol)
   Genes: EPHX2 or EPHX1
   Evidence: PMID 11034610
   MetaNetX MNXR103934

55. MAR02565, EC 1.13.11.34
   EPA + O2 → 5(S)-HpEPE  (nucleus)
   Genes: ALOX5
   Evidence: PMID 10617998
   MetaNetX MNXR103921

56. MAR02566, EC 1.14.99.1
   EPA + O2 → 15(R)-HpEPE  (nucleus)
   Genes: PTGS2 or PTGS1
   Evidence: PMID 11034610
   MetaNetX MNXR103923

57. MAR02567
   15(R)-HEPE + H2O ⇌ 15(R)-HpEPE + 2 H+  (nucleus)

58. MAR02568, EC 1.13.11.34
   15(R)-HEPE + O2 → 5(S),6(S)-epoxy-15(R)-HEPE + H2O  (nucleus)
   Genes: ALOX5
   Evidence: PMID 11034610
   MetaNetX MNXR103931

59. MAR02570, EC 1.14.99.1
   EPA + O2 → 15(R)-HpEPE  (endoplasmic reticulum)
   Genes: PTGS2 or PTGS1
   Evidence: PMID 11034610
   MetaNetX MNXR103923

60. MAR02571
   15(R)-HEPE + H2O ⇌ 15(R)-HpEPE + 2 H+  (endoplasmic reticulum)

61. MAR02572, EC 1.13.11.34
   15(R)-HEPE + O2 → 5(S),6(S)-epoxy-15(R)-HEPE + H2O  (endoplasmic reticulum)
   Genes: ALOX5
   Evidence: PMID 11034610
   MetaNetX MNXR103931

62. MAR02573, EC 3.3.2.9, 3.3.2.10
   5(S),6(S)-epoxy-15(R)-HEPE + H2O → 15-epi-lipoxin A5  (endoplasmic reticulum)
   Genes: EPHX2 or EPHX1
   Evidence: PMID 11034610
   MetaNetX MNXR103934

63. MAR02574, EC 3.3.2.9, 3.3.2.10
   5(S),6(S)-epoxy-15(R)-HEPE + H2O → 15-epi-lipoxin B5  (endoplasmic reticulum)
   Genes: EPHX2 or EPHX1
   Evidence: PMID 11034610
   MetaNetX MNXR103933

64. MAR02576, EC 1.14.99.1
   EPA + O2 → 15(R)-HpEPE  (peroxisome)
   Genes: PTGS2 or PTGS1
   Evidence: PMID 11034610
   MetaNetX MNXR103923

65. MAR02577
   15(R)-HEPE + H2O ⇌ 15(R)-HpEPE + 2 H+  (peroxisome)

66. MAR02578, EC 1.13.11.34
   15(R)-HEPE + O2 → 5(S),6(S)-epoxy-15(R)-HEPE + H2O  (peroxisome)
   Genes: ALOX5
   MetaNetX MNXR103931

67. MAR02579, EC 3.3.2.9, 3.3.2.10
   5(S),6(S)-epoxy-15(R)-HEPE + H2O → 15-epi-lipoxin A5  (peroxisome)
   Genes: EPHX2 or EPHX1
   Evidence: PMID 11034610
   MetaNetX MNXR103934

68. MAR02580, EC 3.3.2.9, 3.3.2.10
   5(S),6(S)-epoxy-15(R)-HEPE + H2O → 15-epi-lipoxin B5  (peroxisome)
   Genes: EPHX2 or EPHX1
   Evidence: PMID 11034610
   MetaNetX MNXR103933

69. MAR02581, EC 1.14.99.1
   EPA + H+ + NADPH + 2 O2 → H2O + NADP+ + PGH3  (cytosol)
   Genes: PTGS2 or PTGS1 or TBCB Closed in the default model.

70. MAR02583, EC 5.3.99.3
   PGH3 → prostaglandin E3  (cytosol)
   Genes: PTGES3 or PTGES2 or PTGES
   Evidence: PMID 12234478
   MetaNetX MNXR103930 Closed in the default model.

71. MAR02582, EC 1.14.99.1
   EPA + H+ + NADPH + 2 O2 → H2O + NADP+ + PGH3  (nucleus)
   Genes: PTGS2 or PTGS1 or TBCB Closed in the default model.

72. MAR02584, EC 5.3.99.3
   PGH3 → prostaglandin E3  (nucleus)
   Genes: PTGES3 or PTGES2 or PTGES
   Evidence: PMID 12234478
   MetaNetX MNXR103930 Closed in the default model.

73. MAR02586, EC 1.13.11.34
   (18R)-HEPE + O2 → 5,6-epoxy,(18R)-HEPE + H2O  (cytosol)
   Genes: ALOX5
   MetaNetX MNXR103936

74. MAR02587
   5,12,18R-TriHEPE ⇌ 5,6-epoxy,(18R)-HEPE + H2O  (cytosol)
   Evidence: PMID 11034610
   MetaNetX MNXR103932

75. MAR02588, EC 1.13.11.34
   (18R)-hydroxy-(5Z,8Z,11Z,14Z,16E)-eicosapentaenoic acid + O2 ⇌ 5,6-epoxy,(18R)-HEPE + H2O  (cytosol)
   Genes: ALOX5
   Evidence: PMID 11034610
   MetaNetX MNXR103936

Genes: FADS2, FADS1, FADS3, ELOVL5, ELOVL1, ELOVL4, ELOVL3, ELOVL7, ELOVL6, ELOVL2, HSD17B12, HACD3, HIGD2A, HACD1, HACD4, HACD2, TECR, TECRL, ACOX3, ACOX1, HADHA, EHHADH, ECI1, ECI2, ACAA1, HSD17B4, MYO5B, ALOX5, DHRS4, CBR1, CBR3, LTA4H, LTC4S, CYP4F11, CYP4F22, CYP4F2, CYP4F8, CYP4F3, GGT5, GGT1, GGTLC2, GGT7, GGT2P, GGT6, GGTLC3, PTGS2, PTGS1, EPHX2, EPHX1, TBCB, PTGES3, PTGES2, PTGES